Path2Models BMID000000142323: Carbon fixation pathways in prokaryotes
Organism: Alteromonas macleodii (strain Balearic Sea AD45)
27 reactions and 47 genes.
The model assigns no subsystems; reactions are grouped by the KEGG pathway of their KEGG reaction, so a group may be only a fragment of its pathway. Arrows are two-way because the pipeline did not curate directions.

- ADP + phosphate + succinyl-CoA(5-) <-> CoA + succinate(2-) + ATP in the intracellular. Succinate:CoA ligase (ADP-forming) (EC 6.2.1.4, 6.2.1.5), encoded by AMBAS45_09670 or AMBAS45_09675. KEGG R00405.
- H(+) + succinate(2-) + FAD <-> H(+) + FADH2 + fumarate(2-) in the intracellular. Succinate:(acceptor) oxidoreductase (EC 1.3.5.1, 1.3.99.1), encoded by AMBAS45_09640 or AMBAS45_09645 or AMBAS45_09650 or AMBAS45_09655. KEGG R00408.
- H2O + fumarate(2-) <-> (S)-malate in the intracellular. (S)-malate hydro-lyase (fumarate-forming) (EC 4.2.1.2), encoded by AMBAS45_09965 or AMBAS45_15495. KEGG R01082.
- H(+) + NADH(2-) + oxaloacetate <-> NAD(+) + (S)-malate in the intracellular. (S)-malate:NAD+ oxidoreductase (EC 1.1.1.299, 1.1.1.37, 1.1.1.38), encoded by AMBAS45_16780. KEGG R00342.
- succinyl-CoA(5-) + (S)-malate <-> (S)-malyl-CoA + succinate(2-) in the intracellular. succinyl-CoA:malate CoA-transferase (EC 2.8.3.-), encoded by AMBAS45_09670 or AMBAS45_09675. KEGG R00406.
- H(+) + NADH(2-) + acetoacetyl-CoA(4-) <-> (S)-3-hydroxybutanoyl-CoA(4-) + NAD(+) in the intracellular. (S)-3-Hydroxybutanoyl-CoA:NAD+ oxidoreductase (EC 1.1.1.157, 1.1.1.211, 1.1.1.35), encoded by AMBAS45_02605 or AMBAS45_06015 or AMBAS45_08575. KEGG R01975.
- H2O + crotonoyl-CoA(4-) <-> (S)-3-hydroxybutanoyl-CoA(4-) in the intracellular. (S)-3-Hydroxybutanoyl-CoA hydro-lyase (EC 4.2.1.-, 4.2.1.116, 4.2.1.17, 4.2.1.55), encoded by AMBAS45_02605 or AMBAS45_06015 or AMBAS45_12430 or AMBAS45_13925. KEGG R03026.
- H(+) + NADH(2-) + (6R)-5,10-methylenetetrahydrofolate <-> 5-methyltetrahydrofolate(2-) + NAD(+) in the intracellular. 5-methyltetrahydrofolate:NAD+ oxidoreductase (EC 1.5.1.20), encoded by AMBAS45_17620. KEGG R07168.
- H2O + cis-aconitate(3-) <-> isocitrate(3-) in the intracellular. isocitrate hydro-lyase (cis-aconitate-forming) (EC 4.2.1.3), encoded by AMBAS45_01630 or AMBAS45_03365 or AMBAS45_03395 or AMBAS45_15300. KEGG R01900.
- CO(2) + 2-oxoglutarate + NADPH <-> NADP(+) + isocitrate(3-) in the intracellular. Isocitrate:NADP+ oxidoreductase (decarboxylating) (EC 1.1.1.42), encoded by AMBAS45_09085 or AMBAS45_04620. KEGG R00267.
- H(+) + malonyl-CoA(5-) + NADPH <-> CoA + 3-oxopropanoate + NADP(+) in the intracellular. 3-oxopropanoate:NADP+ oxidoreductase (CoA-malonylating) (EC 1.2.1.-, 1.2.1.18, 1.2.1.75), encoded by AMBAS45_16025. KEGG R00740.
- (6R)-5,10-methylenetetrahydrofolate + NADP(+) <-> (6R)-5,10-methenyltetrahydrofolate + NADPH in the intracellular. 5,10-methylenetetrahydrofolate:NADP+ oxidoreductase (EC 1.5.1.5), encoded by AMBAS45_13270. KEGG R01220.
- H2O + (6R)-5,10-methenyltetrahydrofolate <-> H(+) + 10-formyltetrahydrofolate(2-) in the intracellular. 5,10-Methenyltetrahydrofolate 5-hydrolase (decyclizing) (EC 3.5.4.9, 6.3.4.3), encoded by AMBAS45_13270. KEGG R01655.
- ATP + formate + (6S)-5,6,7,8-tetrahydrofolate <-> 10-formyltetrahydrofolate(2-) + ADP + phosphate in the intracellular. Formate:tetrahydrofolate ligase (ADP-forming) (EC 3.5.4.9, 6.3.4.3), encoded by AMBAS45_10680 or AMBAS45_19090. KEGG R00943.
- H2O + cis-aconitate(3-) <-> citrate in the intracellular. citrate hydro-lyase (cis-aconitate-forming) (EC 4.2.1.3, 4.2.1.4), encoded by AMBAS45_01630 or AMBAS45_03365 or AMBAS45_03395 or AMBAS45_15300. KEGG R01325.
- CoA + citrate + ATP <-> acetyl-CoA(4-) + oxaloacetate + ADP + phosphate in the intracellular. acetyl-CoA:oxaloacetate C-acetyltransferase [(pro-S)-carboxymethyl-forming, ADP-phosphorylating] (EC 2.3.3.8, 4.1.3.6), encoded by AMBAS45_09635. KEGG R00352.
- diphosphate(3-) + AMP + acetyl-CoA(4-) <-> CoA + acetate + ATP in the intracellular. Acetate:CoA ligase (AMP-forming) (EC 6.2.1.1), encoded by AMBAS45_16900. KEGG R00235.
- acetyl phosphate(2-) + ADP <-> acetate + ATP in the intracellular. ATP:acetate phosphotransferase (EC 2.7.2.1, 2.7.2.15), encoded by AMBAS45_07055. KEGG R00315.
- CoA + acetoacetyl-CoA(4-) <-> 2 acetyl-CoA(4-) in the intracellular. Acetyl-CoA:acetyl-CoA C-acetyltransferase (EC 2.3.1.16, 2.3.1.9), encoded by AMBAS45_08230 or AMBAS45_08580. KEGG R00238.
- CoA + acetyl phosphate(2-) <-> acetyl-CoA(4-) + phosphate in the intracellular. acetyl-CoA:phosphate acetyltransferase (EC 2.3.1.8), encoded by AMBAS45_07060. KEGG R00230.
- H(+) + malonyl-CoA(5-) + ADP + phosphate <-> acetyl-CoA(4-) + ATP + bicarbonate in the intracellular. Acetyl-CoA:carbon-dioxide ligase (ADP-forming) (EC 6.4.1.2), encoded by AMBAS45_04780 or AMBAS45_12235 or AMBAS45_19005 or AMBAS45_19010. KEGG R00742.
- pyruvate + ATP + bicarbonate <-> H(+) + oxaloacetate + ADP + phosphate in the intracellular. Pyruvate:carbon-dioxide ligase (ADP-forming) (EC 6.4.1.1), encoded by AMBAS45_05305 or AMBAS45_05310 or AMBAS45_05315. KEGG R00344.
- H(+) + oxaloacetate + phosphate <-> CO(2) + H2O + phosphoenolpyruvate in the intracellular. phosphate:oxaloacetate carboxy-lyase (adding phosphate;phosphoenolpyruvate-forming) (EC 4.1.1.31), encoded by AMBAS45_16775 or AMBAS45_19150. KEGG R00345.
- H(+) + CO(2) + reduced ferredoxin + acetyl-CoA(4-) <-> CoA + oxidized ferredoxin + pyruvate in the intracellular. pyruvate:ferredoxin 2-oxidoreductase (CoA-acetylating) (EC 1.2.7.-, 1.2.7.1), encoded by AMBAS45_14535 or AMBAS45_14540 or AMBAS45_14545. KEGG R01196.
- 2 H(+) + CO(2) + 2 reduced ferredoxin + succinyl-CoA(5-) <-> CoA + 2 oxidized ferredoxin + 2-oxoglutarate in the intracellular. 2-oxoglutarate:ferredoxin oxidoreductase (decarboxylating) (EC 1.2.7.3), encoded by AMBAS45_09660 or AMBAS45_09665 or AMBAS45_14535. KEGG R01197.
- H2O + pyruvate + ATP <-> 2 H(+) + AMP + phosphoenolpyruvate + phosphate in the intracellular. ATP:pyruvate,water phosphotransferase (EC 2.7.9.2), encoded by AMBAS45_09020 or AMBAS45_11825. KEGG R00199.
- H2O + acryloyl-CoA(4-) <-> 3-hydroxypropanoyl-CoA(4-) in the intracellular. 3-Hydroxypropionyl-CoA hydro-lyase (EC 4.2.1.116, 4.2.1.17), encoded by AMBAS45_02605 or AMBAS45_06015 or AMBAS45_12430 or AMBAS45_13925. KEGG R03045.

Genes: AMBAS45_16900, AMBAS45_09670, AMBAS45_09675, AMBAS45_09965, AMBAS45_15495, AMBAS45_01630, AMBAS45_03365, AMBAS45_03395, AMBAS45_15300, AMBAS45_16780, AMBAS45_02605, AMBAS45_06015, AMBAS45_08575, AMBAS45_12430, AMBAS45_13925, AMBAS45_08230, AMBAS45_08580, AMBAS45_07060, AMBAS45_07055, AMBAS45_09085, AMBAS45_04620, AMBAS45_16775, AMBAS45_19150, AMBAS45_09020, AMBAS45_11825, AMBAS45_04780, AMBAS45_12235, AMBAS45_19005, AMBAS45_19010, AMBAS45_16025, AMBAS45_09640, AMBAS45_09645, AMBAS45_09650, AMBAS45_09655, AMBAS45_17620, AMBAS45_13270, AMBAS45_10680, AMBAS45_19090, AMBAS45_14535, AMBAS45_14540, AMBAS45_14545, AMBAS45_09635, AMBAS45_05305, AMBAS45_05310, AMBAS45_05315, AMBAS45_09660, AMBAS45_09665